HMBS (BioSystemsUM/BioISO): Pentose Phosphate Pathway
Organism: Escherichia coli str. K-12 substr. MG1655
12 reactions and 15 genes.

- D-Glucose 6-phosphate + NADP+ ⇌ 6-phospho-D-glucono-1,5-lactone + H+ + NADPH in the cytoplasm. glucose 6-phosphate dehydrogenase (EC 1.1.1.49), encoded by zwf.
- 6-phospho-D-glucono-1,5-lactone + H2O → 6-Phospho-D-gluconate + H+ in the cytoplasm. 6-phosphogluconolactonase (EC 3.1.1.31), encoded by pgl.
- 6-Phospho-D-gluconate → 2-Dehydro-3-deoxy-D-gluconate 6-phosphate + H2O in the cytoplasm. 6-phosphogluconate dehydratase (EC 4.2.1.12), encoded by edd.
- 2-Dehydro-3-deoxy-D-gluconate 6-phosphate → Glyceraldehyde 3-phosphate + Pyruvate in the cytoplasm. 2-dehydro-3-deoxy-phosphogluconate aldolase (EC 4.1.2.14), encoded by eda.
- Glyceraldehyde 3-phosphate + Sedoheptulose 7-phosphate ⇌ D-Erythrose 4-phosphate + D-Fructose 6-phosphate in the cytoplasm. transaldolase (EC 2.2.1.2), encoded by talA or talB.
- Sedoheptulose 1,7-bisphosphate ⇌ Dihydroxyacetone phosphate + D-Erythrose 4-phosphate in the cytoplasm. Sedoheptulose 1,7-bisphosphate D-glyceraldehyde-3-phosphate-lyase (EC 4.1.2.13), encoded by fbaA.
- D-Erythrose 4-phosphate + D-Xylulose 5-phosphate ⇌ D-Fructose 6-phosphate + Glyceraldehyde 3-phosphate in the cytoplasm. transketolase (EC 2.2.1.1), encoded by tktA or tktB.
- alpha-D-Ribose 5-phosphate + D-Xylulose 5-phosphate ⇌ Glyceraldehyde 3-phosphate + Sedoheptulose 7-phosphate in the cytoplasm. transketolase (EC 2.2.1.1), encoded by tktA or tktB.
- ATP + Sedoheptulose 7-phosphate → ADP + H+ + Sedoheptulose 1,7-bisphosphate in the cytoplasm. phosphofructokinase (s7p) (EC 2.7.1.11), encoded by pfkA.
- 6-Phospho-D-gluconate + NADP+ → CO2 + NADPH + D-Ribulose 5-phosphate in the cytoplasm. phosphogluconate dehydrogenase (EC 1.1.1.44), encoded by gnd.
- D-Ribulose 5-phosphate ⇌ D-Xylulose 5-phosphate in the cytoplasm. ribulose 5-phosphate 3-epimerase (EC 5.1.3.1), encoded by sgcE or rpe.
- alpha-D-Ribose 5-phosphate ⇌ D-Ribulose 5-phosphate in the cytoplasm. ribose-5-phosphate isomerase (EC 5.3.1.6), encoded by rpiA or rpiB.

Genes: eda, edd, fbaA, zwf, gnd, pfkA, pgl, sgcE, rpe, rpiA, rpiB, talA, talB, tktA, tktB